One subsystem of 1189613.3 (emmamglass/ProbioticsAndWomensHealth), a genome-scale metabolic model of Staphylococcus massiliensis CCUG 55927: 7 reactions and 6 genes.
The model file names no subsystems; reactions are grouped by the subsystem or pathway that their identifiers have in BiGG, VMH, KEGG or MetaCyc, so a group may be only a fragment of its pathway.
The model names genes by KEGG entries, such as rsk:RSKD131_0231. These are probably homologs, not this organism's own genes.

- Pyridoxol + ATP ⇌ Pyridoxine phosphate + ADP + H+ in the cytosol. 2.7.1.35 (Plastidal) (EC 2.7.1.-), encoded by rsk:RSKD131_0231 or smus:C7J88_08385.
- PM + ATP ⇌ Pyridoxamine phosphate + ADP + H+ in the cytosol. 2.7.1.35 (Plastidal), encoded by rsk:RSKD131_0231 or smus:C7J88_08385.
- 4-(Phosphonooxy)-threonine + NAD ⇌ 2-Amino-3-oxo-4-phosphonooxybutyrate + NADH + H+ in the cytosol. NAD-dependent threonine 4-phosphate dehydrogenase (EC 1.1.1.262), encoded by rhj:HZY79_12550.
- H+ + 2-Amino-3-oxo-4-phosphonooxybutyrate → 3-Amino-2-oxopropyl phosphate + CO2 in the cytosol. rxn05116, encoded by rhj:HZY79_12550.
- NADP + Pyridoxol ⇌ NADPH + H+ + Pyridoxal in the cytosol. PYRIDOXINE-4-DEHYDROGENASE-RXN (EC 1.1.1.65), encoded by eda:GWR55_17120 or lxl:KDY119_02754.
- Pyridoxal + ATP ⇌ Pyridoxal phosphate + ADP + H+ in the cytosol. Rxnbwi-11.D (EC 2.7.1.35), encoded by rsk:RSKD131_0231 or smus:C7J88_08385.
- H2O + 4-(Phosphonooxy)-threonine → 4-Hydroxy-L-threonine + Phosphate in the cytosol. O-Phospho-4-hydroxy-L-threonine phospho-lyase (adding water) (EC 4.2.3.1), encoded by scar:DWB96_07725.

Subsystem: Vitamin B6 metabolism